AGORA2 Clostridium bartlettii DSM 16795: Nucleotide interconversion
Organism: Clostridium bartlettii DSM 16795
44 reactions and 25 genes.

1. Adenylate Kinase (ADK1), EC 2.7.4.3
   AMP + ATP ⇌ 2 ADP  (cytosol)
   Genes: 445973.7.113_17.peg
   Rhea 12976; KEGG R00127; MetaNetX MNXR95450

2. adenylate kinase (dTTP) (ADK10)
   AMP + dTTP ⇌ ADP + dTDP  (cytosol)
   Genes: 445973.7.113_17.peg

3. adenylate kinase (Inorganic triphosphate) (ADK2), EC 2.7.4.3
   AMP + triphosphate(5-) ⇌ ADP + Diphosphate  (cytosol)
   Genes: 445973.7.peg.113
   MetaNetX MNXR480

4. Adentylate Kinase (GTP) (ADK3), EC 2.7.4.10, 2.7.4.4
   AMP + GTP ⇌ ADP + GDP  (cytosol)
   Genes: 445973.7.113_17.peg
   MetaNetX MNXR95452

5. ADPribose Diphosphatase (ADPRDP), EC 3.6.1.13
   ADPribose + H2O → AMP + 2 H+ + alpha-D-Ribose 5-phosphate  (cytosol)
   Genes: 445973.7.peg.1925 or 445973.7.peg.2118
   MetaNetX MNXR95480

6. Adenylosuccinate Synthase (ADSS), EC 6.3.4.4
   L-aspartate + GTP + IMP → N6-(1,2-Dicarboxyethyl)-AMP + GDP + 2 H+ + phosphate  (cytosol)
   Genes: 445973.7.33.peg
   Rhea 15756; KEGG R01135; MetaNetX MNXR95495

7. 3, 5-Bisphosphate Nucleotidase (BPNT), EC 3.1.3.7, 3.1.3.97
   H2O + adenosine 3,5-bismonophosphate(4-) → AMP + phosphate  (cytosol)
   Rhea 10043; KEGG R00188; MetaNetX MNXR96321

8. CTP Synthase (NH3) (CTPS1), EC 6.3.4.2
   ATP + Ammonium + UTP → ADP + CTP + 2 H+ + phosphate  (cytosol)
   Genes: 445973.7.peg.1949
   Rhea 16600; KEGG R00571; MetaNetX MNXR96944

9. adenylate kinase (CTP) (ADK5)
   AMP + CTP ⇌ ADP + CDP  (cytosol)
   Genes: 445973.7.113_17.peg

10. Cytidylate Kinase (CMP) (CYTK1), EC 2.7.4.14, 2.7.4.25
   ATP + CMP ⇌ ADP + CDP  (cytosol)
   Genes: 445973.7.peg.1777 or 445973.7.peg.2249
   Rhea 11603; KEGG R00512; MetaNetX MNXR97047

11. Ribonucleoside-Diphosphate Reductase (CDP) (RNDR3), EC 1.17.4.1
   CDP + Reduced thioredoxin → dCDP + H2O + Oxidized thioredoxin  (cytosol)
   Genes: 445973.7.peg.2243 and 445973.7.peg.2244
   KEGG R02024; MetaNetX MNXR104064

12. adenylate kinase (dCTP) (ADK8)
   AMP + dCTP ⇌ ADP + dCDP  (cytosol)
   Genes: 445973.7.113_17.peg

13. Cytidylate Kinase (dCMP) (CYTK2), EC 2.7.4.13, 2.7.4.14, 2.7.4.25
   ATP + dCMP ⇌ ADP + dCDP  (cytosol)
   Genes: 445973.7.peg.1777 or 445973.7.peg.2249
   Rhea 25097; KEGG R01665; MetaNetX MNXR97053

14. ribonucleoside-triphosphate reductase (CTP) (RNTR3), EC 1.17.4.2
   CTP + Reduced thioredoxin → dCTP + H2O + Oxidized thioredoxin  (cytosol)
   Genes: 445973.7.peg.481 or 445973.7.peg.513
   KEGG R02022; MetaNetX MNXR104076

15. ATPcytidine 5-Phosphotransferase (CYTDK1), EC 2.7.1.213, 2.7.1.48
   ATP + Cytidine → ADP + CMP + H+  (cytosol)
   Genes: 445973.7.peg.1221 or 445973.7.peg.260
   Rhea 24677; KEGG R00513; MetaNetX MNXR97041

16. cytidine kinase (GTP) (CYTDK2), EC 2.7.1.213, 2.7.1.48
   Cytidine + GTP → CMP + GDP + H+  (cytosol)
   Genes: 445973.7.peg.1221 or 445973.7.peg.260
   Rhea 28165; KEGG R00517; MetaNetX MNXR97042

17. ITPcytidine 5-phosphotransferase (CYTDK3), EC 2.7.4.14
   Cytidine + ITP(3-) → CMP + H+ + IDP(3-)  (cytosol)
   Genes: 445973.7.peg.1777 or 445973.7.peg.2249
   MetaNetX MNXR73711

18. UTPcytidine 5-phosphotransferase (CYTDK4), EC 2.7.1.48
   Cytidine + UTP → CMP + H+ + UDP  (cytosol)
   Genes: 445973.7.peg.1221 or 445973.7.peg.260
   MetaNetX MNXR73672

19. Deoxyguanylate Kinase (dGMP:ATP) (DGK1), EC 2.7.4.12, 2.7.4.13, 2.7.4.8
   ATP + dGMP ⇌ ADP + dGDP  (cytosol)
   Genes: 445973.7.peg.1342
   Rhea 12700; KEGG R02090; MetaNetX MNXR97320

20. adenylate kinase (dGTP) (ADK9)
   AMP + dGTP ⇌ ADP + dGDP  (cytosol)
   Genes: 445973.7.113_17.peg

21. Deoxyuridine Kinase (ATP:Deoxyuridine) (DURIK1), EC 2.7.1.145, 2.7.1.21
   ATP + Deoxyuridine → ADP + dUMP + H+  (cytosol)
   Genes: 445973.7.peg.1752
   Rhea 28209; KEGG R02099; MetaNetX MNXR97817

22. ATP:dUMP Phosphotransferase (URIDK3), EC 3.2.1.18
   ATP + dUMP ⇌ ADP + dUDP  (cytosol)
   Genes: 445973.7.peg.1441
   MetaNetX MNXR70065

23. adenylate kinase (dUTP) (ADK11)
   AMP + dUTP ⇌ ADP + dUDP  (cytosol)
   Genes: 445973.7.113_17.peg

24. Deoxyuridine Phosphorylase (DURIPP), EC 2.4.2.1, 2.4.2.2, 2.4.2.3, 2.4.2.4
   Deoxyuridine + phosphate ⇌ 2-Deoxy-D-ribose 1-phosphate + uracil  (cytosol)
   Genes: 445973.7.peg.1744 or 445973.7.peg.595
   Rhea 22827; KEGG R02484; MetaNetX MNXR97818

25. IMP Dehydrogenase (IMPD), EC 1.1.1.205
   H2O + IMP + NAD+ → H+ + NADH + Xanthosine 5-phosphate  (cytosol)
   Genes: 445973.7.584_21.peg
   Rhea 11711; KEGG R01130; MetaNetX MNXR100830

26. GMP Synthase (GMPS2), EC 6.3.5.2
   ATP + L-glutamine + H2O + Xanthosine 5-phosphate → AMP + L-glutamate + GMP + 2 H+ + Diphosphate  (cytosol)
   Genes: 445973.7.585_17.peg
   Rhea 11683; KEGG R01231; MetaNetX MNXR100384

27. Guanylate Kinase (GMP:ATP) (GK1), EC 2.7.4.8
   ATP + GMP ⇌ ADP + GDP  (cytosol)
   Genes: 445973.7.peg.1342
   Rhea 20783; KEGG R00332; MetaNetX MNXR100144

28. guanylate kinase (GMPdATP) (GK2), EC 2.7.4.8
   dATP + GMP ⇌ dADP + GDP  (cytosol)
   Genes: 445973.7.peg.1342
   MetaNetX MNXR69139

29. adenylate kinase (dATP) (ADK7)
   AMP + dATP ⇌ ADP + dADP  (cytosol)
   Genes: 445973.7.113_17.peg

30. ATP:AMP Phosphotransferase Ec:2.7.4.11 (r0345)
   ATP + dAMP(2-) ⇌ ADP + dADP  (cytosol)
   Genes: 445973.7.peg.113
   MetaNetX MNXR68634

31. guanosine-3,5-bis(diphosphate) 3-diphosphatase (PPGPPDP), EC 3.1.7.2
   H2O + Guanosine 3,5-bis(diphosphate) → GDP + Diphosphate  (cytosol)
   Genes: 445973.7.peg.2525
   MetaNetX MNXR69771

32. Purine-Nucleoside Phosphorylase (Adenosine) (PUNP1), EC 2.4.2.1
   Adenosine + phosphate ⇌ Adenine + alpha-D-Ribose 1-phosphate  (cytosol)
   Genes: 445973.7.peg.1744
   Rhea 27645; KEGG R01561; MetaNetX MNXR103343

33. Purine-Nucleoside Phosphorylase (Xanthosine) (PUNP7), EC 2.4.2.-, 2.4.2.1
   phosphate + xanthosine ⇌ alpha-D-Ribose 1-phosphate + Xanthine  (cytosol)
   Genes: 445973.7.peg.1744
   Rhea 27641; KEGG R02297; MetaNetX MNXR103349

34. Ribonucleoside-Diphosphate Reductase (ADP) (RNDR1), EC 1.17.4.1
   ADP + Reduced thioredoxin → dADP + H2O + Oxidized thioredoxin  (cytosol)
   Genes: 445973.7.peg.2243 and 445973.7.peg.2244
   KEGG R02017; MetaNetX MNXR104060

35. Ribonucleoside-Diphosphate Reductase (GDP) (RNDR2), EC 1.17.4.1
   GDP + Reduced thioredoxin → dGDP + H2O + Oxidized thioredoxin  (cytosol)
   Genes: 445973.7.peg.2243 and 445973.7.peg.2244
   KEGG R02019; MetaNetX MNXR104062

36. Ribonucleoside-Diphosphate Reductase (UDP) (RNDR4), EC 1.17.4.1
   Reduced thioredoxin + UDP → dUDP + H2O + Oxidized thioredoxin  (cytosol)
   Genes: 445973.7.peg.2243 and 445973.7.peg.2244
   KEGG R02018; MetaNetX MNXR104066

37. ribonucleoside-triphosphate reductase (ATP) (RNTR1), EC 1.17.4.2
   ATP + Reduced thioredoxin → dATP + H2O + Oxidized thioredoxin  (cytosol)
   Genes: 445973.7.peg.481 or 445973.7.peg.513
   KEGG R02014; MetaNetX MNXR104070

38. ribonucleoside-triphosphate reductase (GTP) (RNTR2), EC 1.17.4.2
   GTP + Reduced thioredoxin → dGTP + H2O + Oxidized thioredoxin  (cytosol)
   Genes: 445973.7.peg.481 or 445973.7.peg.513
   KEGG R02020; MetaNetX MNXR104073

39. ribonucleoside-triphosphate reductase (UTP) (RNTR4), EC 1.17.4.2
   Reduced thioredoxin + UTP → dUTP + H2O + Oxidized thioredoxin  (cytosol)
   Genes: 445973.7.peg.481 or 445973.7.peg.513
   KEGG R02023; MetaNetX MNXR104079

40. Sulfate Adenylyltransferase (SADT), EC 2.7.7.4
   ATP + H+ + sulfate → 5-adenylyl sulfate(2-) + Diphosphate  (cytosol)
   Genes: 445973.7.1487_4.peg or 445973.7.1488_11.peg
   KEGG R00529; MetaNetX MNXR104240

41. Thymidine Kinase (ATP:Thymidine) (TMDK1), EC 2.7.1.145, 2.7.1.21
   ATP + Thymidine → ADP + dTMP + H+  (cytosol)
   Genes: 445973.7.peg.1752
   KEGG R01567; MetaNetX MNXR104885

42. DTMP Kinase (DTMPK), EC 2.7.4.12, 2.7.4.13, 2.7.4.9
   ATP + dTMP → ADP + dTDP  (cytosol)
   Genes: 445973.7.peg.2355
   Rhea 13520; KEGG R02094; MetaNetX MNXR97804

43. UMP Kinase (UMPK), EC 2.7.4.14, 2.7.4.22, 2.7.4.4
   ATP + UMP ⇌ ADP + UDP  (cytosol)
   Genes: 445973.7.peg.1441
   KEGG R00158; MetaNetX MNXR105118

44. Uridine triphosphate:AMP phosphotransferase (UTPATPT), EC 2.7.4.10
   AMP + UTP ⇌ ADP + UDP  (cytosol)
   Genes: 445973.7.113_17.peg
   MetaNetX MNXR73615

Genes: 445973.7.113_17.peg, 445973.7.peg.113, 445973.7.peg.1925, 445973.7.peg.2118, 445973.7.33.peg, 445973.7.peg.1949, 445973.7.peg.1221, 445973.7.peg.260, 445973.7.peg.1777, 445973.7.peg.2249, 445973.7.peg.1342, 445973.7.peg.2355, 445973.7.peg.1752, 445973.7.peg.1744, 445973.7.peg.595, 445973.7.585_17.peg, 445973.7.584_21.peg, 445973.7.peg.2525, 445973.7.peg.2243, 445973.7.peg.2244, 445973.7.peg.481, 445973.7.peg.513, 445973.7.1487_4.peg, 445973.7.1488_11.peg, 445973.7.peg.1441